One subsystem of reduced_model_ZeLa_P2_Bio146 (LewisLabUCSD/iCHO3K), a genome-scale metabolic model of an organism or community that the file does not name: 5 reactions and 10 genes.

1. Butanoyl-CoA:oxygen 2-oxidoreductase, EC 1.3.3.6, 1.3.8.1, 1.3.8.7
   FAD + butanoyl-coa => FADH2 + crotonoyl-coa  (mitochondrion)
   Genes: Acads or Acadm or Acadsb or Acad11 or Acad9

2. 3-hydroxybutyryl-CoA dehydratase, mitochondrial, EC 4.2.1.55
   h2o + crotonoyl-coa <=> (r)-3-hydroxybutanoyl-coa(4-)  (mitochondrion)
   Genes: Echdc2

3. (R)-3-Hydroxybutanoate:NAD+ oxidoreductase, EC 1.1.1.30
   NAD+ + (r)-3-hydroxybutanoate <=> H+ + NADH + acetoacetate  (mitochondrion)
   Genes: Bdh1 or Bdh1

4. 2-Hydroxyglutarate:(acceptor) 2-oxidoreductase, EC 1.1.99.2
   FAD + 2-hydroxyglutarate => 2-oxoglutarate + FADH2  (mitochondrion)
   Genes: L2hgdh or D2hgdh

5. HMR_0719
   H+ + NADH + 2-oxoglutarate => NAD+ + 2-hydroxyglutarate  (cytosol)
   Genes: Phgdh

Genes: Acads, Acadm, Acadsb, Acad11, Acad9, Echdc2, Bdh1, L2hgdh, D2hgdh, Phgdh

Subsystem: BUTANOATE METABOLISM